A KEGG organism pathway
Organism: Anaerocellum danielii (Prokaryotes > Bacteria > other Bacillota > Anaerocellum) (part 1 of 2)
The steps and any description are KEGG's general ones. This genome's genes are matched to them by orthology.

Reaction sequence 1:
1. Pyruvate <=> (S)-2-Acetolactate. (S)-2-Acetolactate + CO2 <=> 2 Pyruvate (R00226, EC 2.2.1.6). Catalysed by acetolactate synthase I/II/III large subunit: ilvB (SOJ16_000451), ilvB (SOJ16_000648); acetolactate synthase I/III small subunit: ilvN (SOJ16_000452).
2. (S)-2-Acetolactate <=> 3-Hydroxy-3-methyl-2-oxobutanoic acid (R05071, EC 1.1.1.86). Catalysed by ketol-acid reductoisomerase: ilvC (SOJ16_000453).
3. 3-Hydroxy-3-methyl-2-oxobutanoic acid <=> (R)-2,3-Dihydroxy-3-methylbutanoate. (R)-2,3-Dihydroxy-3-methylbutanoate + NADP+ <=> 3-Hydroxy-3-methyl-2-oxobutanoic acid + NADPH + H+ (R04440, EC 1.1.1.86). Catalysed by ketol-acid reductoisomerase: ilvC.
- Alternative to steps 2-3: (S)-2-Acetolactate => (R)-2,3-Dihydroxy-3-methylbutanoate. (R)-2,3-Dihydroxy-3-methylbutanoate + NADP+ <=> (S)-2-Acetolactate + NADPH + H+ (R04439, EC 1.1.1.86). Catalysed by ketol-acid reductoisomerase: ilvC.
4. (R)-2,3-Dihydroxy-3-methylbutanoate <=> 3-Methyl-2-oxobutanoic acid. (R)-2,3-Dihydroxy-3-methylbutanoate <=> 3-Methyl-2-oxobutanoic acid + H2O (R04441, EC 4.2.1.9). Catalysed by dihydroxy-acid dehydratase: ilvD (SOJ16_000647).
5. 3-Methyl-2-oxobutanoic acid <=> L-Valine. L-Valine + 2-Oxoglutarate <=> 3-Methyl-2-oxobutanoic acid + L-Glutamate (R01214, EC 2.6.1.42). Catalysed by branched-chain amino acid aminotransferase: ilvE (SOJ16_000646).
6. New starting compound: 2-Oxobutanoate <=> (S)-2-Aceto-2-hydroxybutanoate. Pyruvate + 2-Oxobutanoate <=> (S)-2-Aceto-2-hydroxybutanoate + CO2 (R08648, EC 2.2.1.6). Catalysed by acetolactate synthase I/II/III large subunit: ilvB; acetolactate synthase I/III small subunit: ilvN.
7. (S)-2-Aceto-2-hydroxybutanoate <=> (R)-3-Hydroxy-3-methyl-2-oxopentanoate (R05069, EC 1.1.1.86). Catalysed by ketol-acid reductoisomerase: ilvC.
8. (R)-3-Hydroxy-3-methyl-2-oxopentanoate <=> (R)-2,3-Dihydroxy-3-methylpentanoate. (R)-2,3-Dihydroxy-3-methylpentanoate + NADP+ <=> (R)-3-Hydroxy-3-methyl-2-oxopentanoate + NADPH + H+ (R05068, EC 1.1.1.86). Catalysed by ketol-acid reductoisomerase: ilvC.
9. (R)-2,3-Dihydroxy-3-methylpentanoate <=> (S)-3-Methyl-2-oxopentanoic acid. (R)-2,3-Dihydroxy-3-methylpentanoate <=> (S)-3-Methyl-2-oxopentanoic acid + H2O (R05070, EC 4.2.1.9). Catalysed by dihydroxy-acid dehydratase: ilvD.
10. (S)-3-Methyl-2-oxopentanoic acid <=> L-Isoleucine. L-Isoleucine + 2-Oxoglutarate <=> (S)-3-Methyl-2-oxopentanoic acid + L-Glutamate (R02199, EC 2.6.1.42). Catalysed by branched-chain amino acid aminotransferase: ilvE.

Reaction sequence 2:
1. 5-Phospho-alpha-D-ribose 1-diphosphate <=> 1-(5-Phospho-D-ribosyl)-ATP. 1-(5-Phospho-D-ribosyl)-ATP + Diphosphate <=> ATP + 5-Phospho-alpha-D-ribose 1-diphosphate (R01071, EC 2.4.2.17). Catalysed by ATP phosphoribosyltransferase: hisG (SOJ16_001440); ATP phosphoribosyltransferase regulatory subunit: SOJ16_001441.
2. 1-(5-Phospho-D-ribosyl)-ATP <=> Phosphoribosyl-AMP. 1-(5-Phospho-D-ribosyl)-ATP + H2O <=> Phosphoribosyl-AMP + Diphosphate (R04035, EC 3.6.1.31). Catalysed by phosphoribosyl-AMP cyclohydrolase / phosphoribosyl-ATP pyrophosphohydrolase: hisIE (SOJ16_001433).
3. Phosphoribosyl-AMP <=> 5-(5-Phospho-D-ribosylaminoformimino)-1-(5-phosphoribosyl)-imidazole-4-carboxamide. Phosphoribosyl-AMP + H2O <=> 5-(5-Phospho-D-ribosylaminoformimino)-1-(5-phosphoribosyl)-imidazole-4-carboxamide (R04037, EC 3.5.4.19). Catalysed by phosphoribosyl-AMP cyclohydrolase / phosphoribosyl-ATP pyrophosphohydrolase: hisIE.
4. 5-(5-Phospho-D-ribosylaminoformimino)-1-(5-phosphoribosyl)-imidazole-4-carboxamide <=> N-(5'-Phospho-D-1'-ribulosylformimino)-5-amino-1-(5''-phospho-D-ribosyl)-4-imidazolecarboxamide (R04640, EC 5.3.1.16). Catalysed by phosphoribosylformimino-5-aminoimidazole carboxamide ribotide isomerase: hisA (SOJ16_001435).
5. N-(5'-Phospho-D-1'-ribulosylformimino)-5-amino-1-(5''-phospho-D-ribosyl)-4-imidazolecarboxamide <=> D-erythro-1-(Imidazol-4-yl)glycerol 3-phosphate. N-(5'-Phospho-D-1'-ribulosylformimino)-5-amino-1-(5''-phospho-D-ribosyl)-4-imidazolecarboxamide + L-Glutamine <=> D-erythro-1-(Imidazol-4-yl)glycerol 3-phosphate + 1-(5'-Phosphoribosyl)-5-amino-4-imidazolecarboxamide + L-Glutamate (R04558, EC 4.3.2.10). Catalysed by imidazole glycerol-phosphate synthase subunit HisF: hisF (SOJ16_001434); imidazole glycerol-phosphate synthase subunit HisH: hisH (SOJ16_001436).
6. D-erythro-1-(Imidazol-4-yl)glycerol 3-phosphate <=> 3-(Imidazol-4-yl)-2-oxopropyl phosphate. D-erythro-1-(Imidazol-4-yl)glycerol 3-phosphate <=> 3-(Imidazol-4-yl)-2-oxopropyl phosphate + H2O (R03457, EC 4.2.1.19). Catalysed by imidazoleglycerol-phosphate dehydratase: hisB (SOJ16_001437).
7. 3-(Imidazol-4-yl)-2-oxopropyl phosphate <=> L-Histidinol phosphate. L-Histidinol phosphate + 2-Oxoglutarate <=> 3-(Imidazol-4-yl)-2-oxopropyl phosphate + L-Glutamate (R03243, EC 2.6.1.9). Catalysed by histidinol-phosphate aminotransferase: hisC (SOJ16_000841), hisC (SOJ16_001438).
8. L-Histidinol phosphate <=> L-Histidinol. L-Histidinol phosphate + H2O <=> L-Histidinol + Orthophosphate (R03013, EC 3.1.3.15). Catalysed by histidinol-phosphatase (PHP family): SOJ16_001694.
9. L-Histidinol <=> L-Histidinal. L-Histidinol + NAD+ <=> L-Histidinal + NADH + H+ (R03012, EC 1.1.1.23). Catalysed by histidinol dehydrogenase: hisD (SOJ16_001439).
10. L-Histidinal <=> L-Histidine. L-Histidinal + H2O + NAD+ <=> L-Histidine + NADH + H+ (R01163, EC 1.1.1.23). Catalysed by histidinol dehydrogenase: hisD.

Reaction sequence 3:
1. L-Aspartate <=> 4-Phospho-L-aspartate. ATP + L-Aspartate <=> ADP + 4-Phospho-L-aspartate (R00480, EC 2.7.2.4). Catalysed by aspartate kinase: SOJ16_001960.
2. 4-Phospho-L-aspartate <=> L-Aspartate 4-semialdehyde. L-Aspartate 4-semialdehyde + Orthophosphate + NADP+ <=> 4-Phospho-L-aspartate + NADPH + H+ (R02291, EC 1.2.1.11). Catalysed by aspartate-semialdehyde dehydrogenase: SOJ16_001082.
3. L-Aspartate 4-semialdehyde <=> (2S,4S)-4-Hydroxy-2,3,4,5-tetrahydrodipicolinate. L-Aspartate 4-semialdehyde + Pyruvate <=> (2S,4S)-4-Hydroxy-2,3,4,5-tetrahydrodipicolinate + H2O (R10147, EC 4.3.3.7). Catalysed by 4-hydroxy-tetrahydrodipicolinate synthase: dapA (SOJ16_001081).
4. (2S,4S)-4-Hydroxy-2,3,4,5-tetrahydrodipicolinate <=> 2,3,4,5-Tetrahydrodipicolinate. 2,3,4,5-Tetrahydrodipicolinate + NAD+ + H2O <=> (2S,4S)-4-Hydroxy-2,3,4,5-tetrahydrodipicolinate + NADH + H+ (R04198, EC 1.17.1.8). Catalysed by 4-hydroxy-tetrahydrodipicolinate reductase: dapB (SOJ16_001080). Alternatively: 2,3,4,5-Tetrahydrodipicolinate + NADP+ + H2O <=> (2S,4S)-4-Hydroxy-2,3,4,5-tetrahydrodipicolinate + NADPH + H+ (R04199, EC 1.17.1.8). Catalysed by 4-hydroxy-tetrahydrodipicolinate reductase: dapB.
5. 2,3,4,5-Tetrahydrodipicolinate <=> LL-2,6-Diaminoheptanedioate. LL-2,6-Diaminoheptanedioate + 2-Oxoglutarate <=> 2,3,4,5-Tetrahydrodipicolinate + L-Glutamate + H2O (R07613, EC 2.6.1.83). Catalysed by LL-diaminopimelate aminotransferase: SOJ16_000514.
6. LL-2,6-Diaminoheptanedioate <=> meso-2,6-Diaminoheptanedioate (R02735, EC 5.1.1.7). Catalysed by diaminopimelate epimerase: dapF (SOJ16_002231).
7. meso-2,6-Diaminoheptanedioate <=> L-Lysine. meso-2,6-Diaminoheptanedioate <=> L-Lysine + CO2 (R00451, EC 4.1.1.20). Catalysed by diaminopimelate decarboxylase: lysA (SOJ16_000783).

Reaction sequence 4:
1. Phosphoenolpyruvate + D-Erythrose 4-phosphate <=> 2-Dehydro-3-deoxy-D-arabino-heptonate 7-phosphate. Phosphoenolpyruvate + D-Erythrose 4-phosphate + H2O <=> 2-Dehydro-3-deoxy-D-arabino-heptonate 7-phosphate + Orthophosphate (R01826, EC 2.5.1.54). Catalysed by 3-deoxy-7-phosphoheptulonate synthase: SOJ16_000840.
2. 2-Dehydro-3-deoxy-D-arabino-heptonate 7-phosphate <=> 3-Dehydroquinate. 2-Dehydro-3-deoxy-D-arabino-heptonate 7-phosphate <=> 3-Dehydroquinate + Orthophosphate (R03083, EC 4.2.3.4). Catalysed by 3-dehydroquinate synthase: aroB (SOJ16_001308).
3. 3-Dehydroquinate <=> 3-Dehydroshikimate. 3-Dehydroquinate <=> 3-Dehydroshikimate + H2O (R03084, EC 4.2.1.10). Catalysed by 3-dehydroquinate dehydratase II: aroQ (SOJ16_001676).
4. 3-Dehydroshikimate <=> Shikimate. Shikimate + NADP+ <=> 3-Dehydroshikimate + NADPH + H+ (R02413, EC 1.1.1.25). Catalysed by shikimate dehydrogenase: aroE (SOJ16_001882).
5. Shikimate <=> Shikimate 3-phosphate. ATP + Shikimate <=> ADP + Shikimate 3-phosphate (R02412, EC 2.7.1.71). Catalysed by shikimate kinase: SOJ16_001678.
6. Shikimate 3-phosphate <=> 5-O-(1-Carboxyvinyl)-3-phosphoshikimate. Phosphoenolpyruvate + Shikimate 3-phosphate <=> Orthophosphate + 5-O-(1-Carboxyvinyl)-3-phosphoshikimate (R03460, EC 2.5.1.19). Catalysed by 3-phosphoshikimate 1-carboxyvinyltransferase: aroA (SOJ16_000837).
7. 5-O-(1-Carboxyvinyl)-3-phosphoshikimate <=> Chorismate. 5-O-(1-Carboxyvinyl)-3-phosphoshikimate <=> Chorismate + Orthophosphate (R01714, EC 4.2.3.5). Catalysed by chorismate synthase: aroC (SOJ16_001235).

Reaction sequence 5:
1. Chorismate <=> Anthranilate. Chorismate + Ammonia <=> Anthranilate + Pyruvate + H2O (R00985, EC 4.1.3.27). Catalysed by anthranilate synthase component I: SOJ16_001674; anthranilate synthase component II: SOJ16_001673. Alternatively: Chorismate + L-Glutamine <=> Anthranilate + Pyruvate + L-Glutamate (R00986, EC 4.1.3.27). Catalysed by anthranilate synthase component I: SOJ16_001674; anthranilate synthase component II: SOJ16_001673.
2. Anthranilate <=> N-(5-Phospho-D-ribosyl)anthranilate. N-(5-Phospho-D-ribosyl)anthranilate + Diphosphate <=> Anthranilate + 5-Phospho-alpha-D-ribose 1-diphosphate (R01073, EC 2.4.2.18). Catalysed by anthranilate phosphoribosyltransferase: trpD (SOJ16_001672).
3. N-(5-Phospho-D-ribosyl)anthranilate <=> 1-(2-Carboxyphenylamino)-1-deoxy-D-ribulose 5-phosphate (R03509, EC 5.3.1.24). Catalysed by phosphoribosylanthranilate isomerase: SOJ16_001670.
4. 1-(2-Carboxyphenylamino)-1-deoxy-D-ribulose 5-phosphate <=> Indoleglycerol phosphate. 1-(2-Carboxyphenylamino)-1-deoxy-D-ribulose 5-phosphate <=> Indoleglycerol phosphate + CO2 + H2O (R03508, EC 4.1.1.48). Catalysed by indole-3-glycerol phosphate synthase: trpC (SOJ16_001671).
5. Indoleglycerol phosphate <=> L-Tryptophan. L-Serine + Indoleglycerol phosphate <=> L-Tryptophan + D-Glyceraldehyde 3-phosphate + H2O (R02722, EC 4.2.1.20). Catalysed by tryptophan synthase alpha chain: trpA (SOJ16_001668); tryptophan synthase beta chain: trpB (SOJ16_001669).

Reaction sequence 6:
1. L-Aspartate <=> 4-Phospho-L-aspartate. Reaction R00480 (SOJ16_001960), as in step 1 of reaction sequence 3.
2. 4-Phospho-L-aspartate <=> L-Aspartate 4-semialdehyde. Reaction R02291 (SOJ16_001082), as in step 2 of reaction sequence 3.
3. L-Aspartate 4-semialdehyde <=> L-Homoserine. L-Homoserine + NAD+ <=> L-Aspartate 4-semialdehyde + NADH + H+ (R01773, EC 1.1.1.3). Catalysed by homoserine dehydrogenase: SOJ16_001958. Alternatively: L-Homoserine + NADP+ <=> L-Aspartate 4-semialdehyde + NADPH + H+ (R01775, EC 1.1.1.3). Catalysed by homoserine dehydrogenase: SOJ16_001958.
4. L-Homoserine <=> O-Phospho-L-homoserine. ATP + L-Homoserine <=> ADP + O-Phospho-L-homoserine (R01771, EC 2.7.1.39). Catalysed by homoserine kinase: thrB (SOJ16_001959).
5. O-Phospho-L-homoserine <=> L-Threonine. O-Phospho-L-homoserine + H2O <=> L-Threonine + Orthophosphate (R01466, EC 4.2.3.1). Catalysed by threonine synthase: thrC (SOJ16_000637).

Reaction sequence 7:
1. 3-Methyl-2-oxobutanoic acid + Acetyl-CoA <=> alpha-Isopropylmalate. alpha-Isopropylmalate + CoA <=> Acetyl-CoA + 3-Methyl-2-oxobutanoic acid + H2O (R01213, EC 2.3.3.13). Catalysed by 2-isopropylmalate synthase: SOJ16_000454, cimA (SOJ16_000456).
2. alpha-Isopropylmalate <=> (2R,3S)-3-Isopropylmalate. alpha-Isopropylmalate <=> 2-Isopropylmaleate + H2O (R03968, EC 4.2.1.33). Catalysed by 3-isopropylmalate/(R)-2-methylmalate dehydratase large subunit: leuC (SOJ16_002216); 3-isopropylmalate/(R)-2-methylmalate dehydratase small subunit: leuD (SOJ16_002215). Then: (2R,3S)-3-Isopropylmalate <=> 2-Isopropylmaleate + H2O (R04001, EC 4.2.1.33). Catalysed by 3-isopropylmalate/(R)-2-methylmalate dehydratase large subunit: leuC; 3-isopropylmalate/(R)-2-methylmalate dehydratase small subunit: leuD.
3. (2R,3S)-3-Isopropylmalate => 4-Methyl-2-oxopentanoate. (2R,3S)-3-Isopropylmalate + NAD+ <=> (2S)-2-Isopropyl-3-oxosuccinate + NADH + H+ (R04426, EC 1.1.1.85). Catalysed by 3-isopropylmalate dehydrogenase: leuB (SOJ16_002214). Then: 4-Methyl-2-oxopentanoate + CO2 <=> (2S)-2-Isopropyl-3-oxosuccinate (R01652). Non-enzymatic.

Reaction sequence 8:
1. L-Serine <=> O-Acetyl-L-serine. L-Serine + Acetyl-CoA <=> O-Acetyl-L-serine + CoA (R00586, EC 2.3.1.30). Catalysed by serine O-acetyltransferase: epsC (SOJ16_002362).
2. O-Acetyl-L-serine + Hydrogen sulfide <=> L-Cysteine. O-Acetyl-L-serine + Hydrogen sulfide <=> L-Cysteine + Acetate (R00897, EC 2.5.1.47). Catalysed by cysteine synthase: cysK (SOJ16_001113), cysK (SOJ16_001582).

Reaction sequence 9 (genes listed for only part of it):
1. GTP <=> 2,5-Diamino-6-(5-phospho-D-ribosylamino)pyrimidin-4(3H)-one. GTP + 4 H2O <=> Formate + 2,5-Diamino-6-(5-phospho-D-ribosylamino)pyrimidin-4(3H)-one + 2 Orthophosphate (R00425, EC 3.5.4.25). Catalysed by 3,4-dihydroxy 2-butanone 4-phosphate synthase / GTP cyclohydrolase II: ribB (SOJ16_000535).
2. 2,5-Diamino-6-(5-phospho-D-ribosylamino)pyrimidin-4(3H)-one <=> 5-Amino-6-(5'-phosphoribosylamino)uracil. 2,5-Diamino-6-(5-phospho-D-ribosylamino)pyrimidin-4(3H)-one + H2O <=> 5-Amino-6-(5'-phosphoribosylamino)uracil + Ammonia (R03459, EC 3.5.4.26). Catalysed by diaminohydroxyphosphoribosylaminopyrimidine deaminase / 5-amino-6-(5-phosphoribosylamino)uracil reductase: ribD (SOJ16_000537).
3. 5-Amino-6-(5'-phosphoribosylamino)uracil <=> 5-Amino-6-(5'-phospho-D-ribitylamino)uracil. 5-Amino-6-(5'-phospho-D-ribitylamino)uracil + NADP+ <=> 5-Amino-6-(5'-phosphoribosylamino)uracil + NADPH + H+ (R03458, EC 1.1.1.193). Catalysed by diaminohydroxyphosphoribosylaminopyrimidine deaminase / 5-amino-6-(5-phosphoribosylamino)uracil reductase: ribD.
4. 5-Amino-6-(5'-phospho-D-ribitylamino)uracil <=> 5-Amino-6-(1-D-ribitylamino)uracil. Reaction R07280. No gene is listed for this step.
5. New starting compound: D-Ribulose 5-phosphate <=> L-3,4-Dihydroxybutan-2-one 4-phosphate. D-Ribulose 5-phosphate <=> L-3,4-Dihydroxybutan-2-one 4-phosphate + Formate (R07281, EC 4.1.99.12). Catalysed by 3,4-dihydroxy 2-butanone 4-phosphate synthase / GTP cyclohydrolase II: ribB.
6. 5-Amino-6-(1-D-ribitylamino)uracil + L-3,4-Dihydroxybutan-2-one 4-phosphate <=> 6,7-Dimethyl-8-(D-ribityl)lumazine. 5-Amino-6-(1-D-ribitylamino)uracil + L-3,4-Dihydroxybutan-2-one 4-phosphate <=> 6,7-Dimethyl-8-(D-ribityl)lumazine + 2 H2O + Orthophosphate (R04457, EC 2.5.1.78). Catalysed by 6,7-dimethyl-8-ribityllumazine synthase: ribE (SOJ16_000534).
7. 6,7-Dimethyl-8-(D-ribityl)lumazine <=> Riboflavin. 2 6,7-Dimethyl-8-(D-ribityl)lumazine <=> Riboflavin + 5-Amino-6-(1-D-ribitylamino)uracil (R00066, EC 2.5.1.9). Catalysed by riboflavin synthase: SOJ16_000536.
8. Riboflavin <=> FMN. ATP + Riboflavin <=> ADP + FMN (R00549, EC 2.7.1.26). Catalysed by riboflavin kinase / FMN adenylyltransferase: SOJ16_001007.
9. FMN <=> FAD. ATP + FMN <=> Diphosphate + FAD (R00161, EC 2.7.7.2). Catalysed by riboflavin kinase / FMN adenylyltransferase: SOJ16_001007.

Reaction sequence 10 (genes listed for only part of it):
1. D-Glyceraldehyde 3-phosphate + Pyruvate <=> 1-Deoxy-D-xylulose 5-phosphate. Pyruvate + D-Glyceraldehyde 3-phosphate <=> 1-Deoxy-D-xylulose 5-phosphate + CO2 (R05636, EC 2.2.1.7). Catalysed by 1-deoxy-D-xylulose-5-phosphate synthase: dxs (SOJ16_001245).
2. 1-Deoxy-D-xylulose 5-phosphate <=> 2-C-Methyl-D-erythritol 4-phosphate. 2-C-Methyl-D-erythritol 4-phosphate + NADP+ <=> 1-Deoxy-D-xylulose 5-phosphate + NADPH + H+ (R05688, EC 1.1.1.267). Catalysed by 1-deoxy-D-xylulose-5-phosphate reductoisomerase: SOJ16_001810.
3. 2-C-Methyl-D-erythritol 4-phosphate <=> 4-(Cytidine 5'-diphospho)-2-C-methyl-D-erythritol. 2-C-Methyl-D-erythritol 4-phosphate + CTP <=> 4-(Cytidine 5'-diphospho)-2-C-methyl-D-erythritol + Diphosphate (R05633, EC 2.7.7.60). Catalysed by 2-C-methyl-D-erythritol 4-phosphate cytidylyltransferase: ispD (SOJ16_001495).
4. 4-(Cytidine 5'-diphospho)-2-C-methyl-D-erythritol <=> 2-Phospho-4-(cytidine 5'-diphospho)-2-C-methyl-D-erythritol. Reaction R05634. No gene is listed for this step.
5. 2-Phospho-4-(cytidine 5'-diphospho)-2-C-methyl-D-erythritol <=> 2-C-Methyl-D-erythritol 2,4-cyclodiphosphate. 2-Phospho-4-(cytidine 5'-diphospho)-2-C-methyl-D-erythritol <=> 2-C-Methyl-D-erythritol 2,4-cyclodiphosphate + CMP (R05637, EC 4.6.1.12). Catalysed by 2-C-methyl-D-erythritol 2,4-cyclodiphosphate synthase: ispF (SOJ16_001085).
6. 2-C-Methyl-D-erythritol 2,4-cyclodiphosphate <=> 1-Hydroxy-2-methyl-2-butenyl 4-diphosphate. 2-C-Methyl-D-erythritol 2,4-cyclodiphosphate + 2 Reduced ferredoxin <=> 1-Hydroxy-2-methyl-2-butenyl 4-diphosphate + H2O + 2 Oxidized ferredoxin (R08689, EC 1.17.7.1). Catalysed by (E)-4-hydroxy-3-methylbut-2-enyl-diphosphate synthase: ispG (SOJ16_001808). Alternatively: 1-Hydroxy-2-methyl-2-butenyl 4-diphosphate + H2O + Oxidized flavodoxin <=> 2-C-Methyl-D-erythritol 2,4-cyclodiphosphate + Reduced flavodoxin (R10859, EC 1.17.7.3). Catalysed by (E)-4-hydroxy-3-methylbut-2-enyl-diphosphate synthase: ispG.
7. 1-Hydroxy-2-methyl-2-butenyl 4-diphosphate <=> Isopentenyl diphosphate. 1-Hydroxy-2-methyl-2-butenyl 4-diphosphate + 2 Reduced ferredoxin + 2 H+ <=> Isopentenyl diphosphate + 2 Oxidized ferredoxin + H2O (R05884, EC 1.17.7.4). Catalysed by 4-hydroxy-3-methylbut-2-en-1-yl diphosphate reductase: ispH (SOJ16_001284).
8. Isopentenyl diphosphate <=> Dimethylallyl diphosphate. Reaction R01123. No gene is listed for this step.

Reaction sequence 11 (genes listed for only part of it):
1. L-Glutamyl-tRNA(Glu) <=> (S)-4-Amino-5-oxopentanoate. L-Glutamyl-tRNA(Glu) + NADPH + H+ <=> (S)-4-Amino-5-oxopentanoate + tRNA(Glu) + NADP+ (R04109, EC 1.2.1.70). Catalysed by glutamyl-tRNA reductase: hemA (SOJ16_001153).
2. (S)-4-Amino-5-oxopentanoate <=> 5-Aminolevulinate. 5-Aminolevulinate <=> (S)-4-Amino-5-oxopentanoate (R02272, EC 5.4.3.8). Catalysed by glutamate-1-semialdehyde 2,1-aminomutase: hemL (SOJ16_001158).
3. 5-Aminolevulinate <=> Porphobilinogen. 2 5-Aminolevulinate <=> Porphobilinogen + 2 H2O (R00036, EC 4.2.1.24). Catalysed by porphobilinogen synthase: hemB (SOJ16_001157).
4. Porphobilinogen <=> Hydroxymethylbilane. 4 Porphobilinogen + H2O <=> Hydroxymethylbilane + 4 Ammonia (R00084, EC 2.5.1.61). Catalysed by hydroxymethylbilane synthase: hemC (SOJ16_001155).
5. Hydroxymethylbilane <=> Uroporphyrinogen III. Hydroxymethylbilane <=> Uroporphyrinogen III + H2O (R03165, EC 4.2.1.75). Catalysed by uroporphyrinogen III methyltransferase / synthase: cobA (SOJ16_001156).
6. Uroporphyrinogen III <=> Precorrin 2. 2 S-Adenosyl-L-methionine + Uroporphyrinogen III <=> 2 S-Adenosyl-L-homocysteine + Precorrin 2 (R03194, EC 2.1.1.107). Catalysed by uroporphyrinogen III methyltransferase / synthase: cobA.
7. Precorrin 2 <=> Sirohydrochlorin. Precorrin 2 + NAD+ <=> Sirohydrochlorin + NADH + H+ (R03947, EC 1.3.1.76). Catalysed by precorrin-2 dehydrogenase: SOJ16_001154.
8. Sirohydrochlorin <=> Siroheme. Reaction R02864. No gene is listed for this step.

Reaction sequence 12 (genes listed for only part of it):
1. Ammonia <=> L-Glutamine. ATP + L-Glutamate + Ammonia <=> ADP + Orthophosphate + L-Glutamine (R00253, EC 6.3.1.2). Catalysed by glutamine synthetase: glnA (SOJ16_000625).
2. L-Glutamine <=> Carbamoyl phosphate. 2 ATP + L-Glutamine + HCO3- + H2O <=> 2 ADP + Orthophosphate + L-Glutamate + Carbamoyl phosphate (R00575, EC 6.3.5.5). Catalysed by carbamoyl-phosphate synthase large subunit: carB (SOJ16_001330), carB (SOJ16_001517); carbamoyl-phosphate synthase small subunit: carA (SOJ16_001516).
3. Carbamoyl phosphate <=> L-Citrulline. Carbamoyl phosphate + L-Ornithine <=> Orthophosphate + L-Citrulline (R01398, EC 2.1.3.3). Catalysed by ornithine carbamoyltransferase: argF (SOJ16_001518).
4. L-Citrulline <=> N-(L-Arginino)succinate. ATP + L-Citrulline + L-Aspartate <=> AMP + Diphosphate + N-(L-Arginino)succinate (R01954, EC 6.3.4.5). Catalysed by argininosuccinate synthase: SOJ16_001206.
5. N-(L-Arginino)succinate <=> L-Arginine. N-(L-Arginino)succinate <=> Fumarate + L-Arginine (R01086, EC 4.3.2.1). Catalysed by argininosuccinate lyase: argH (SOJ16_001205).
6. L-Arginine <=> CO2 + Ammonia. Reaction R13308. No gene is listed for this step.

Reaction sequence 13 (genes listed for only part of it):
1. L-Valine <=> 3-Methyl-2-oxobutanoic acid. Reaction R01214 (ilvE), as in step 5 of reaction sequence 1.
2. 3-Methyl-2-oxobutanoic acid <=> 2-Dehydropantoate. 5,10-Methylenetetrahydrofolate + 3-Methyl-2-oxobutanoic acid + H2O <=> Tetrahydrofolate + 2-Dehydropantoate (R01226, EC 2.1.2.11). Catalysed by 3-methyl-2-oxobutanoate hydroxymethyltransferase: panB (SOJ16_001972).
3. 2-Dehydropantoate <=> (R)-Pantoate. Reaction R02472. No gene is listed for this step.
4. New starting compound: L-Aspartate <=> beta-Alanine. L-Aspartate <=> beta-Alanine + CO2 (R00489, EC 4.1.1.11). Catalysed by aspartate 1-decarboxylase: SOJ16_001970.
5. (R)-Pantoate + beta-Alanine <=> Pantothenate. ATP + (R)-Pantoate + beta-Alanine <=> AMP + Diphosphate + Pantothenate (R02473, EC 6.3.2.1). Catalysed by pantoate--beta-alanine ligase: panC (SOJ16_001971).

Reaction sequence 14:
1. Chorismate <=> Prephenate (R01715, EC 5.4.99.5). Catalysed by chorismate mutase: aroH (SOJ16_001281); chorismate mutase: SOJ16_001957.
2. Prephenate <=> Phenylpyruvate. Prephenate <=> Phenylpyruvate + H2O + CO2 (R01373, EC 4.2.1.51). Catalysed by prephenate dehydratase: pheA (SOJ16_000877).
3. Phenylpyruvate <=> L-Phenylalanine. L-Phenylalanine + 2-Oxoglutarate <=> Phenylpyruvate + L-Glutamate (R00694, EC 2.6.1.1, 2.6.1.9). Catalysed by aspartate aminotransferase: SOJ16_001076; histidinol-phosphate aminotransferase: hisC.

Reaction sequence 15:
1. Dimethylallyl diphosphate + Isopentenyl diphosphate <=> Geranyl diphosphate. Dimethylallyl diphosphate + Isopentenyl diphosphate <=> Diphosphate + Geranyl diphosphate (R01658, EC 2.5.1.1). Catalysed by geranylgeranyl diphosphate synthase, type II: SOJ16_000968.
2. Geranyl diphosphate + Isopentenyl diphosphate <=> trans,trans-Farnesyl diphosphate. Geranyl diphosphate + Isopentenyl diphosphate <=> Diphosphate + trans,trans-Farnesyl diphosphate (R02003, EC 2.5.1.10). Catalysed by geranylgeranyl diphosphate synthase, type II: SOJ16_000968.
3. trans,trans-Farnesyl diphosphate + Isopentenyl diphosphate <=> Geranylgeranyl diphosphate. trans,trans-Farnesyl diphosphate + Isopentenyl diphosphate <=> Diphosphate + Geranylgeranyl diphosphate (R02061, EC 2.5.1.29). Catalysed by geranylgeranyl diphosphate synthase, type II: SOJ16_000968.

Reaction sequence 16 (genes listed for only part of it):
1. D-Glucose 1-phosphate <=> ADP-glucose. ATP + D-Glucose 1-phosphate <=> Diphosphate + ADP-glucose (R00948, EC 2.7.7.27). Catalysed by glucose-1-phosphate adenylyltransferase: glgD (SOJ16_000527), SOJ16_000528.
2. ADP-glucose <=> Amylose. ADP-glucose + Amylose <=> ADP + Amylose (R02421, EC 2.4.1.21). Catalysed by starch synthase: glgA (SOJ16_000526).
3. Amylose <=> Starch (R02110, EC 2.4.1.18). Catalysed by 1,4-alpha-glucan branching enzyme: glgB (SOJ16_000529).
4. Starch <=> Maltodextrin. Reaction R11261. No gene is listed for this step.
5. Maltodextrin <=> 1-alpha-D-[(1->4)-alpha-D-Glucosyl](n-1)-alpha-D-glucopyranoside. Reaction R01824. No gene is listed for this step.
6. 1-alpha-D-[(1->4)-alpha-D-Glucosyl](n-1)-alpha-D-glucopyranoside <=> alpha,alpha-Trehalose. Reaction R11256. No gene is listed for this step.

Further reactions:
- L-Glutamate <=> L-Glutamyl-tRNA(Glu). tRNA(Glu) + L-Glutamate + ATP <=> L-Glutamyl-tRNA(Glu) + Diphosphate + AMP (R05578, EC 6.1.1.17). Catalysed by glutamyl-tRNA synthetase: gltX (SOJ16_000922).
- Glycine <=> L-Serine. 5,10-Methylenetetrahydrofolate + Glycine + H2O <=> Tetrahydrofolate + L-Serine (R00945, EC 2.1.2.1). Catalysed by glycine hydroxymethyltransferase: glyA (SOJ16_001012).
- Hydroxypyruvate <=> D-Glycerate. D-Glycerate + NAD+ <=> Hydroxypyruvate + NADH + H+ (R01388, EC 1.1.1.26). Catalysed by glyoxylate reductase: gyaR (SOJ16_002514).
- Glycine <=> Ammonia. Glycine + Tetrahydrofolate + NAD+ <=> 5,10-Methylenetetrahydrofolate + Ammonia + CO2 + NADH + H+ (R01221, EC 1.4.1.27). Catalysed by dihydrolipoyl dehydrogenase: SOJ16_000691.
- D-Fructose 6-phosphate <=> D-Mannose 6-phosphate. D-Mannose 6-phosphate <=> D-Fructose 6-phosphate (R00772, EC 5.3.1.8). Catalysed by glucose/mannose-6-phosphate isomerase: SOJ16_000599.
- D-Mannose 6-phosphate <=> D-Mannose 1-phosphate (R01818, EC 5.4.2.8). Catalysed by mannose-1-phosphate guanylyltransferase / phosphomannomutase: SOJ16_000235.
- D-Mannose 1-phosphate <=> GDP-mannose. GTP + D-Mannose 1-phosphate <=> Diphosphate + GDP-mannose (R00885, EC 2.7.7.13). Catalysed by mannose-1-phosphate guanylyltransferase: SOJ16_000341, SOJ16_001432; mannose-1-phosphate guanylyltransferase / phosphomannomutase: SOJ16_000235.
- Anthraniloyl-CoA <=> 2-Methylquinolin-4-ol. Anthraniloyl-CoA + 2 Malonyl-CoA <=> 2-Methylquinolin-4-ol + 3 CO2 + 3 CoA (R12049, EC 2.3.1.-). Catalysed by acyl carrier protein: SOJ16_001105.
- Indoleglycerol phosphate <=> Indole. Indoleglycerol phosphate <=> Indole + D-Glyceraldehyde 3-phosphate (R02340, EC 4.2.1.20). Catalysed by tryptophan synthase alpha chain: trpA; tryptophan synthase beta chain: trpB.
- L-Methionine <=> S-Adenosyl-L-methionine. Orthophosphate + Diphosphate + S-Adenosyl-L-methionine <=> ATP + L-Methionine + H2O (R00177, EC 2.5.1.6). Catalysed by S-adenosylmethionine synthetase: metK (SOJ16_000670).

The pathway described above: Biosynthesis of secondary metabolites - Anaerocellum danielii
KEGG pathway cdan01110
Class: Pathway map
